Arginine and proline metabolism in Ehrlichia chaffeensis str. Osceola
Subsystem of 1249654.3 (emmamglass/Bacterial_Pathogens_GENRE_Database), a genome-scale metabolic model of Ehrlichia chaffeensis str. Osceola. It holds 15 reactions and 9 genes.
The model file names no subsystems; reactions are grouped by the subsystem or pathway that their identifiers have in BiGG, VMH, KEGG or MetaCyc, so a group may be only a fragment of its pathway.
Identifiers like ech:ECH_0013 are KEGG genes, often of other species, which seem to stand in for this genome's matching genes.

1. 1-pyrroline-5-carboxylate reductase, EC 1.5.1.2
   NADP + L-Proline <=> NADPH + 1-Pyrroline-5-carboxylate + 2 H+  (cytosol)
   Genes: ech:ECH_0013

2. 1-pyrroline-5-carboxylate reductase, EC 1.5.1.2
   NAD + L-Proline <=> NADH + 2 H+ + 1-Pyrroline-5-carboxylate  (cytosol)
   Genes: ech:ECH_0013

3. L-proline:(acceptor) oxidoreductase, EC 1.5.99.8
   L-Proline + A <=> 1-Pyrroline-5-carboxylate + AH2  (cytosol)
   Genes: echl:ECHLIB_0466

4. HPROa, EC 1.5.1.2
   trans-4-Hydroxy-L-proline + NAD <=> 3-Hydroxy-L-1-pyrroline-5-carboxylate + NADH + 2 H+  (cytosol)
   Genes: ech:ECH_0013

5. L-hydroxyproline dehydrogenase (NADP), EC 1.5.1.2
   NADP + trans-4-Hydroxy-L-proline <=> NADPH + 2 H+ + 3-Hydroxy-L-1-pyrroline-5-carboxylate  (cytosol)
   Genes: ech:ECH_0013

6. 4-Guanidinobutanamide amidohydrolase, EC 3.5.1.4
   4-Guanidinobutanamide + H2O => 4-Guanidinobutanoate + NH3  (cytosol)
   Genes: lagg:B0E33_10030

7. L-erythro-4-Hydroxyglutamate:2-oxoglutarate aminotransferase, EC 2.6.1.1, 2.6.1.23
   (2S,4R)-2-amino-4-hydroxypentanedioate + 2-Oxoglutarate <=> (2R)-2-hydroxy-4-oxopentanedioate + L-Glutamate  (cytosol)
   Genes: ech:ECH_0732

8. 2-N-acetyl-L-ornithine:2-oxoglutarate 5-aminotransferase, EC 2.6.1.11
   N-Acetylornithine + 2-Oxoglutarate <=> 2-Acetamido-5-oxopentanoate + L-Glutamate  (cytosol)
   Genes: ech:ECH_0886

9. 2-N-acetyl-L-ornithine:L-glutamate N-acetyltransferase, EC 2.3.1.35
   L-Glutamate + N-Acetylornithine <=> Ornithine + N-Acetyl-L-glutamate  (cytosol)
   Genes: ech:ECH_0676

10. Carbamoyl-phosphate:L-ornithine carbamoyltransferase, EC 2.1.3.3
   Ornithine + Carbamoylphosphate => Phosphate + H+ + Citrulline  (cytosol)
   Genes: ech:ECH_0077

11. ACETYLGLUTKIN-RXN, EC 2.7.2.8
   ATP + N-Acetyl-L-glutamate <=> n-acetylglutamyl-phosphate + ADP  (cytosol)
   Genes: ech:ECH_0594

12. N-Acetyl-G-Glutamyl-Phosphate Reductase, Irreversible, Mitochondrial, EC 1.2.1.38
   NADPH + H+ + n-acetylglutamyl-phosphate <=> NADP + Phosphate + 2-Acetamido-5-oxopentanoate  (cytosol)
   Genes: ech:ECH_1017

13. Amino-Acid N-Acetyltransferase, EC 2.3.1.1
   Acetyl-CoA + L-Glutamate => CoA + H+ + N-Acetyl-L-glutamate  (cytosol)
   Genes: ech:ECH_0676

14. L-Glutamate 5-semialdehyde:NAD+ oxidoreductase, EC 1.2.1.88, 1.5.1.12
   L-Glutamate5-semialdehyde + H2O + NAD <=> NADH + L-Glutamate + 2 H+  (cytosol)
   Genes: echl:ECHLIB_0466

15. L-erythro-4-Hydroxyglutamate:NAD+ oxidoreductase, EC 1.5.1.12, 1.5.99.8
   4-Hydroxy-L-glutamate + NADH + 2 H+ <=> L-4-Hydroxyglutamatesemialdehyde + H2O + NAD  (cytosol)
   Genes: echl:ECHLIB_0466

Genes: ech:ECH_0013, lagg:B0E33_10030, ech:ECH_0732, ech:ECH_0886, ech:ECH_0676, ech:ECH_0594, ech:ECH_0077, ech:ECH_1017, echl:ECHLIB_0466